One subsystem of AGORA2 Alcaligenes faecalis subsp faecalis NCIB 8687, a genome-scale metabolic model of Alcaligenes faecalis subsp faecalis NCIB 8687, version 2.01: 3 reactions and 3 genes.

1. Adenine Phosphoribosyltransferase, EC 2.4.2.7, 2.4.2.8
   Adenine + 5-Phospho-alpha-D-ribose 1-diphosphate -> AMP + Diphosphate  (cytosol)
   Genes: g.24921.CDS.1683

2. Guanine Phosphoribosyltransferase, EC 2.4.2.22, 2.4.2.7, 2.4.2.8
   Guanine + 5-Phospho-alpha-D-ribose 1-diphosphate -> GMP + Diphosphate  (cytosol)
   Genes: g.24921.CDS.392

3. uracil phosphoribosyltransferase, EC 2.4.2.9
   5-Phospho-alpha-D-ribose 1-diphosphate + uracil -> Diphosphate + UMP  (cytosol)
   Genes: g.24921.CDS.2193

Genes: g.24921.CDS.1683, g.24921.CDS.392, g.24921.CDS.2193

Subsystem: Nucleotide salvage pathway